Metabolic pathways - Parabacteroides goldsteinii (part 1 of 6)
KEGG pathway pgol01100
Organism: Parabacteroides goldsteinii (Prokaryotes > Bacteria > Bacteroidota > Parabacteroides)
Projected from a reference pathway through KEGG orthologs, so not all of it need apply to this organism.
Class: Pathway map

[Fatty acid biosynthesis, elongation (module M00083, complete in this genome)]
Step 1: Acetyl-[acyl-carrier protein] + Malonyl-[acyl-carrier protein] <=> Acetoacetyl-[acp]. Acetyl-[acyl-carrier protein] + Malonyl-[acyl-carrier protein] <=> Acetoacetyl-[acp] + CO2 + Acyl-carrier protein (R04355, EC 2.3.1.179). Catalysed by 3-oxoacyl-[acyl-carrier-protein] synthase II: fabF (K6V26_21415).
Step 2: Acetoacetyl-[acp] <=> (3R)-3-Hydroxybutanoyl-[acyl-carrier protein]. (3R)-3-Hydroxybutanoyl-[acyl-carrier protein] + NADP+ <=> Acetoacetyl-[acp] + NADPH + H+ (R04533, EC 1.1.1.100). Catalysed by 3-oxoacyl-[acyl-carrier protein] reductase: K6V26_04120, fabG (K6V26_04265), fabG (K6V26_05420), K6V26_14425.
Step 3: (3R)-3-Hydroxybutanoyl-[acyl-carrier protein] <=> But-2-enoyl-[acyl-carrier protein]. (3R)-3-Hydroxybutanoyl-[acyl-carrier protein] <=> But-2-enoyl-[acyl-carrier protein] + H2O (R04428, EC 4.2.1.59). Catalysed by UDP-3-O-[3-hydroxymyristoyl] N-acetylglucosamine deacetylase / 3-hydroxyacyl-[acyl-carrier-protein] dehydratase: K6V26_01200.
Step 4: But-2-enoyl-[acyl-carrier protein] <=> Butyryl-[acp]. Butyryl-[acp] + NAD+ <=> But-2-enoyl-[acyl-carrier protein] + NADH + H+ (R04429, EC 1.3.1.9). Catalysed by enoyl-[acyl-carrier protein] reductase I: K6V26_25345; enoyl-[acyl-carrier protein] reductase II: K6V26_07535. Alternatively: Butyryl-[acp] + NADP+ <=> But-2-enoyl-[acyl-carrier protein] + NADPH + H+ (R04430, EC 1.3.1.10). Catalysed by enoyl-[acyl-carrier protein] reductase I: K6V26_25345.
Step 5: Butyryl-[acp] + Malonyl-[acyl-carrier protein] <=> 3-Oxohexanoyl-[acp]. Butyryl-[acp] + Malonyl-[acyl-carrier protein] <=> 3-Oxohexanoyl-[acp] + CO2 + Acyl-carrier protein (R04952, EC 2.3.1.179). Catalysed by 3-oxoacyl-[acyl-carrier-protein] synthase II: fabF.
Step 6: 3-Oxohexanoyl-[acp] <=> (3R)-3-Hydroxyhexanoyl-[acyl-carrier protein]. (3R)-3-Hydroxyhexanoyl-[acyl-carrier protein] + NADP+ <=> 3-Oxohexanoyl-[acp] + NADPH + H+ (R04953, EC 1.1.1.100). Catalysed by 3-oxoacyl-[acyl-carrier protein] reductase: K6V26_04120, fabG, K6V26_14425.
Step 7: (3R)-3-Hydroxyhexanoyl-[acyl-carrier protein] <=> trans-Hex-2-enoyl-[acp]. (3R)-3-Hydroxyhexanoyl-[acyl-carrier protein] <=> trans-Hex-2-enoyl-[acp] + H2O (R04954, EC 4.2.1.59). Catalysed by UDP-3-O-[3-hydroxymyristoyl] N-acetylglucosamine deacetylase / 3-hydroxyacyl-[acyl-carrier-protein] dehydratase: K6V26_01200.
Step 8: trans-Hex-2-enoyl-[acp] <=> Hexanoyl-[acp]. Hexanoyl-[acp] + NAD+ <=> trans-Hex-2-enoyl-[acp] + NADH + H+ (R04955, EC 1.3.1.9). Catalysed by enoyl-[acyl-carrier protein] reductase I: K6V26_25345; enoyl-[acyl-carrier protein] reductase II: K6V26_07535. Alternatively: Hexanoyl-[acp] + NADP+ <=> trans-Hex-2-enoyl-[acp] + NADPH + H+ (R04956, EC 1.3.1.10). Catalysed by enoyl-[acyl-carrier protein] reductase I: K6V26_25345.
Step 9: Hexanoyl-[acp] + Malonyl-[acyl-carrier protein] <=> 3-Oxooctanoyl-[acp]. Hexanoyl-[acp] + Malonyl-[acyl-carrier protein] <=> 3-Oxooctanoyl-[acp] + CO2 + Acyl-carrier protein (R04957, EC 2.3.1.179). Catalysed by 3-oxoacyl-[acyl-carrier-protein] synthase II: fabF.
Step 10: 3-Oxooctanoyl-[acp] <=> (3R)-3-Hydroxyoctanoyl-[acyl-carrier protein]. (3R)-3-Hydroxyoctanoyl-[acyl-carrier protein] + NADP+ <=> 3-Oxooctanoyl-[acp] + NADPH + H+ (R04536, EC 1.1.1.100). Catalysed by 3-oxoacyl-[acyl-carrier protein] reductase: K6V26_04120, fabG, K6V26_14425.
Step 11: (3R)-3-Hydroxyoctanoyl-[acyl-carrier protein] <=> trans-Oct-2-enoyl-[acp]. (3R)-3-Hydroxyoctanoyl-[acyl-carrier protein] <=> trans-Oct-2-enoyl-[acp] + H2O (R04537, EC 4.2.1.59). Catalysed by UDP-3-O-[3-hydroxymyristoyl] N-acetylglucosamine deacetylase / 3-hydroxyacyl-[acyl-carrier-protein] dehydratase: K6V26_01200.
Step 12: trans-Oct-2-enoyl-[acp] <=> Octanoyl-[acp]. Octanoyl-[acp] + NAD+ <=> trans-Oct-2-enoyl-[acp] + NADH + H+ (R04958, EC 1.3.1.9). Catalysed by enoyl-[acyl-carrier protein] reductase I: K6V26_25345; enoyl-[acyl-carrier protein] reductase II: K6V26_07535. Alternatively: Octanoyl-[acp] + NADP+ <=> trans-Oct-2-enoyl-[acp] + NADPH + H+ (R04959, EC 1.3.1.10). Catalysed by enoyl-[acyl-carrier protein] reductase I: K6V26_25345.
Step 13: Octanoyl-[acp] + Malonyl-[acyl-carrier protein] <=> 3-Oxodecanoyl-[acp]. Octanoyl-[acp] + Malonyl-[acyl-carrier protein] <=> 3-Oxodecanoyl-[acp] + CO2 + Acyl-carrier protein (R04960, EC 2.3.1.179). Catalysed by 3-oxoacyl-[acyl-carrier-protein] synthase II: fabF.
Step 14: 3-Oxodecanoyl-[acp] <=> (3R)-3-Hydroxydecanoyl-[acyl-carrier protein]. (3R)-3-Hydroxydecanoyl-[acyl-carrier protein] + NADP+ <=> 3-Oxodecanoyl-[acp] + NADPH (R04534, EC 1.1.1.100). Catalysed by 3-oxoacyl-[acyl-carrier protein] reductase: K6V26_04120, fabG, K6V26_14425.
Step 15: (3R)-3-Hydroxydecanoyl-[acyl-carrier protein] <=> trans-Dec-2-enoyl-[acp]. (3R)-3-Hydroxydecanoyl-[acyl-carrier protein] <=> trans-Dec-2-enoyl-[acp] + H2O (R04535, EC 4.2.1.59). Catalysed by UDP-3-O-[3-hydroxymyristoyl] N-acetylglucosamine deacetylase / 3-hydroxyacyl-[acyl-carrier-protein] dehydratase: K6V26_01200.
Step 16: trans-Dec-2-enoyl-[acp] <=> Decanoyl-[acp]. Decanoyl-[acp] + NAD+ <=> trans-Dec-2-enoyl-[acp] + NADH + H+ (R04961, EC 1.3.1.9). Catalysed by enoyl-[acyl-carrier protein] reductase I: K6V26_25345; enoyl-[acyl-carrier protein] reductase II: K6V26_07535. Alternatively: Decanoyl-[acp] + NADP+ <=> trans-Dec-2-enoyl-[acp] + NADPH + H+ (R04962, EC 1.3.1.10). Catalysed by enoyl-[acyl-carrier protein] reductase I: K6V26_25345.
Step 17: Decanoyl-[acp] + Malonyl-[acyl-carrier protein] <=> 3-Oxododecanoyl-[acp]. Decanoyl-[acp] + Malonyl-[acyl-carrier protein] <=> 3-Oxododecanoyl-[acp] + CO2 + Acyl-carrier protein (R04963, EC 2.3.1.179). Catalysed by 3-oxoacyl-[acyl-carrier-protein] synthase II: fabF.
Step 18: 3-Oxododecanoyl-[acp] <=> (3R)-3-Hydroxydodecanoyl-[acyl-carrier protein]. (3R)-3-Hydroxydodecanoyl-[acyl-carrier protein] + NADP+ <=> 3-Oxododecanoyl-[acp] + NADPH + H+ (R04964, EC 1.1.1.100). Catalysed by 3-oxoacyl-[acyl-carrier protein] reductase: K6V26_04120, fabG, K6V26_14425.
Step 19: (3R)-3-Hydroxydodecanoyl-[acyl-carrier protein] <=> trans-Dodec-2-enoyl-[acp]. (3R)-3-Hydroxydodecanoyl-[acyl-carrier protein] <=> trans-Dodec-2-enoyl-[acp] + H2O (R04965, EC 4.2.1.59). Catalysed by UDP-3-O-[3-hydroxymyristoyl] N-acetylglucosamine deacetylase / 3-hydroxyacyl-[acyl-carrier-protein] dehydratase: K6V26_01200.
Step 20: trans-Dodec-2-enoyl-[acp] <=> Dodecanoyl-[acyl-carrier protein]. Dodecanoyl-[acyl-carrier protein] + NAD+ <=> trans-Dodec-2-enoyl-[acp] + NADH + H+ (R04724, EC 1.3.1.9). Catalysed by enoyl-[acyl-carrier protein] reductase I: K6V26_25345; enoyl-[acyl-carrier protein] reductase II: K6V26_07535. Alternatively: Dodecanoyl-[acyl-carrier protein] + NADP+ <=> trans-Dodec-2-enoyl-[acp] + NADPH + H+ (R04725, EC 1.3.1.10). Catalysed by enoyl-[acyl-carrier protein] reductase I: K6V26_25345.
Step 21: Dodecanoyl-[acyl-carrier protein] + Malonyl-[acyl-carrier protein] <=> 3-Oxotetradecanoyl-[acp]. Dodecanoyl-[acyl-carrier protein] + Malonyl-[acyl-carrier protein] <=> 3-Oxotetradecanoyl-[acp] + CO2 + Acyl-carrier protein (R04726, EC 2.3.1.179). Catalysed by 3-oxoacyl-[acyl-carrier-protein] synthase II: fabF.
Step 22: 3-Oxotetradecanoyl-[acp] <=> (3R)-3-Hydroxytetradecanoyl-[acyl-carrier protein]. (3R)-3-Hydroxytetradecanoyl-[acyl-carrier protein] + NADP+ <=> 3-Oxotetradecanoyl-[acp] + NADPH + H+ (R04566, EC 1.1.1.100). Catalysed by 3-oxoacyl-[acyl-carrier protein] reductase: K6V26_04120, fabG, K6V26_14425.
Step 23: (3R)-3-Hydroxytetradecanoyl-[acyl-carrier protein] <=> trans-Tetradec-2-enoyl-[acp]. (3R)-3-Hydroxytetradecanoyl-[acyl-carrier protein] <=> trans-Tetradec-2-enoyl-[acp] + H2O (R04568, EC 4.2.1.59). Catalysed by UDP-3-O-[3-hydroxymyristoyl] N-acetylglucosamine deacetylase / 3-hydroxyacyl-[acyl-carrier-protein] dehydratase: K6V26_01200.
Step 24: trans-Tetradec-2-enoyl-[acp] <=> Tetradecanoyl-[acp]. Tetradecanoyl-[acp] + NAD+ <=> trans-Tetradec-2-enoyl-[acp] + NADH + H+ (R04966, EC 1.3.1.9). Catalysed by enoyl-[acyl-carrier protein] reductase I: K6V26_25345; enoyl-[acyl-carrier protein] reductase II: K6V26_07535. Alternatively: Tetradecanoyl-[acp] + NADP+ <=> trans-Tetradec-2-enoyl-[acp] + NADPH + H+ (R04967, EC 1.3.1.10). Catalysed by enoyl-[acyl-carrier protein] reductase I: K6V26_25345.
Step 25: Tetradecanoyl-[acp] + Malonyl-[acyl-carrier protein] <=> 3-Oxohexadecanoyl-[acp]. Tetradecanoyl-[acp] + Malonyl-[acyl-carrier protein] <=> 3-Oxohexadecanoyl-[acp] + CO2 + Acyl-carrier protein (R04968, EC 2.3.1.179). Catalysed by 3-oxoacyl-[acyl-carrier-protein] synthase II: fabF.
Step 26: 3-Oxohexadecanoyl-[acp] <=> (3R)-3-Hydroxypalmitoyl-[acyl-carrier protein]. (3R)-3-Hydroxypalmitoyl-[acyl-carrier protein] + NADP+ <=> 3-Oxohexadecanoyl-[acp] + NADPH + H+ (R04543, EC 1.1.1.100). Catalysed by 3-oxoacyl-[acyl-carrier protein] reductase: K6V26_04120, fabG, K6V26_14425.
Step 27: (3R)-3-Hydroxypalmitoyl-[acyl-carrier protein] <=> trans-Hexadec-2-enoyl-[acp]. (3R)-3-Hydroxypalmitoyl-[acyl-carrier protein] <=> trans-Hexadec-2-enoyl-[acp] + H2O (R04544, EC 4.2.1.59). Catalysed by UDP-3-O-[3-hydroxymyristoyl] N-acetylglucosamine deacetylase / 3-hydroxyacyl-[acyl-carrier-protein] dehydratase: K6V26_01200.
Step 28: trans-Hexadec-2-enoyl-[acp] <=> Hexadecanoyl-[acp]. Hexadecanoyl-[acp] + NAD+ <=> trans-Hexadec-2-enoyl-[acp] + NADH + H+ (R04969, EC 1.3.1.9). Catalysed by enoyl-[acyl-carrier protein] reductase I: K6V26_25345; enoyl-[acyl-carrier protein] reductase II: K6V26_07535. Alternatively: Hexadecanoyl-[acp] + NADP+ <=> trans-Hexadec-2-enoyl-[acp] + NADPH + H+ (R04970, EC 1.3.1.10). Catalysed by enoyl-[acyl-carrier protein] reductase I: K6V26_25345.

[Citrate cycle (TCA cycle, Krebs cycle) (module M00009, complete in this genome)]
Step 1: Acetyl-CoA + Oxaloacetate <=> Citrate. Citrate + CoA <=> Acetyl-CoA + H2O + Oxaloacetate (R00351, EC 2.3.3.1, 2.3.3.5). Catalysed by citrate synthase: K6V26_07085.
Step 2: Citrate <=> Isocitrate. Citrate <=> cis-Aconitate + H2O (R01325, EC 4.2.1.3). Catalysed by aconitate hydratase: K6V26_07075. Then: Isocitrate <=> cis-Aconitate + H2O (R01900, EC 4.2.1.3). Catalysed by aconitate hydratase: K6V26_07075. Alternatively: Citrate <=> Isocitrate (R01324, EC 4.2.1.3). Catalysed by aconitate hydratase: K6V26_07075.
Step 3: Isocitrate <=> 2-Oxoglutarate. Isocitrate + NADP+ <=> Oxalosuccinate + NADPH + H+ (R01899, EC 1.1.1.42). Catalysed by isocitrate dehydrogenase: icd (K6V26_07080). Then: Oxalosuccinate <=> 2-Oxoglutarate + CO2 (R00268, EC 1.1.1.42). Catalysed by isocitrate dehydrogenase: icd. Alternatively: Isocitrate + NADP+ <=> 2-Oxoglutarate + CO2 + NADPH + H+ (R00267, EC 1.1.1.42). Catalysed by isocitrate dehydrogenase: icd.
Step 4: 2-Oxoglutarate + Enzyme N6-(lipoyl)lysine => [Dihydrolipoyllysine-residue succinyltransferase] S-succinyldihydrolipoyllysine. Reaction R00621 then R03316 or R01700. No gene is listed for this step.
Step 5: [Dihydrolipoyllysine-residue succinyltransferase] S-succinyldihydrolipoyllysine => Succinyl-CoA + Enzyme N6-(dihydrolipoyl)lysine. Succinyl-CoA + Enzyme N6-(dihydrolipoyl)lysine <=> CoA + [Dihydrolipoyllysine-residue succinyltransferase] S-succinyldihydrolipoyllysine (R02570, EC 2.3.1.61). Catalysed by 2-oxoglutarate dehydrogenase E2 component (dihydrolipoamide succinyltransferase): K6V26_08105.
Step 6: Enzyme N6-(dihydrolipoyl)lysine <=> Enzyme N6-(lipoyl)lysine. Enzyme N6-(dihydrolipoyl)lysine + NAD+ <=> Enzyme N6-(lipoyl)lysine + NADH + H+ (R07618, EC 1.8.1.4). Catalysed by dihydrolipoyl dehydrogenase: lpdA (K6V26_08115), lpdA (K6V26_22775).
* Alternative to steps 4-5: 2-Oxoglutarate <=> Succinyl-CoA. 2 Reduced ferredoxin + Succinyl-CoA + CO2 + 2 H+ <=> 2 Oxidized ferredoxin + 2-Oxoglutarate + CoA (R01197, EC 1.2.7.11, 1.2.7.3). Catalysed by 2-oxoglutarate/2-oxoacid ferredoxin oxidoreductase subunit alpha: K6V26_06585, K6V26_21265; 2-oxoglutarate/2-oxoacid ferredoxin oxidoreductase subunit beta: K6V26_06575, K6V26_21260; 2-oxoglutarate ferredoxin oxidoreductase subunit delta: K6V26_06590; 2-oxoglutarate ferredoxin oxidoreductase subunit gamma: K6V26_06570.
Step 7: Succinyl-CoA <=> Succinate. ATP + Succinate + CoA <=> ADP + Orthophosphate + Succinyl-CoA (R00405, EC 6.2.1.5). Catalysed by succinyl-CoA synthetase alpha subunit: sucD (K6V26_10010); succinyl-CoA synthetase beta subunit: sucC (K6V26_10015).
Step 8: Succinate <=> Fumarate. Quinone + Succinate <=> Hydroquinone + Fumarate (R02164, EC 1.3.5.1). Catalysed by succinate dehydrogenase flavoprotein subunit: K6V26_23210; succinate dehydrogenase iron-sulfur subunit: K6V26_23215; succinate dehydrogenase cytochrome b subunit: K6V26_23205.
Step 9: Fumarate <=> (S)-Malate. (S)-Malate <=> Fumarate + H2O (R01082, EC 4.2.1.2). Catalysed by fumarate hydratase, class I: K6V26_21040; fumarate hydratase, class II: fumC (K6V26_27795).
Step 10: (S)-Malate <=> Oxaloacetate. (S)-Malate + NAD+ <=> Oxaloacetate + NADH + H+ (R00342, EC 1.1.1.37). Catalysed by malate dehydrogenase: mdh (K6V26_02025), K6V26_08230.

[Tetrahydrofolate biosynthesis, GTP => THF (module M00126, complete in this genome)]
Step 1: GTP <=> Formamidopyrimidine nucleoside triphosphate. GTP + H2O <=> Formamidopyrimidine nucleoside triphosphate (R00428, EC 3.5.4.16). Catalysed by GTP cyclohydrolase IA: folE (K6V26_19990).
Step 2: Formamidopyrimidine nucleoside triphosphate <=> 2,5-Diaminopyrimidine nucleoside triphosphate. Formamidopyrimidine nucleoside triphosphate + H2O <=> 2,5-Diaminopyrimidine nucleoside triphosphate + Formate (R05046, EC 3.5.4.16). Catalysed by GTP cyclohydrolase IA: folE.
Step 3: 2,5-Diaminopyrimidine nucleoside triphosphate <=> 2,5-Diamino-6-(5'-triphosphoryl-3',4'-trihydroxy-2'-oxopentyl)-amino-4-oxopyrimidine (R05048, EC 3.5.4.16). Catalysed by GTP cyclohydrolase IA: folE.
Step 4: 2,5-Diamino-6-(5'-triphosphoryl-3',4'-trihydroxy-2'-oxopentyl)-amino-4-oxopyrimidine <=> 7,8-Dihydroneopterin 3'-triphosphate. 7,8-Dihydroneopterin 3'-triphosphate + H2O <=> 2,5-Diamino-6-(5'-triphosphoryl-3',4'-trihydroxy-2'-oxopentyl)-amino-4-oxopyrimidine (R04639, EC 3.5.4.16). Catalysed by GTP cyclohydrolase IA: folE.
Step 5: 7,8-Dihydroneopterin 3'-triphosphate <=> Dihydroneopterin phosphate. Reaction R04638. No gene is listed for this step.
Step 6: Dihydroneopterin phosphate <=> 7,8-Dihydroneopterin. Reaction R04621. No gene is listed for this step.
* Alternative to steps 5-6: 7,8-Dihydroneopterin 3'-triphosphate <=> 7,8-Dihydroneopterin. 7,8-Dihydroneopterin 3'-triphosphate + 3 H2O <=> 7,8-Dihydroneopterin + 3 Orthophosphate (R04620, EC 3.1.3.1). Catalysed by alkaline phosphatase: K6V26_07590.
Step 7: 7,8-Dihydroneopterin <=> 6-(Hydroxymethyl)-7,8-dihydropterin. 7,8-Dihydroneopterin <=> Glycolaldehyde + 6-(Hydroxymethyl)-7,8-dihydropterin (R03504, EC 4.1.2.25). Catalysed by 7,8-dihydroneopterin aldolase/epimerase/oxygenase: folB (K6V26_00805).
Step 8: 6-(Hydroxymethyl)-7,8-dihydropterin <=> 6-Hydroxymethyl-7,8-dihydropterin diphosphate. ATP + 6-(Hydroxymethyl)-7,8-dihydropterin <=> AMP + 6-Hydroxymethyl-7,8-dihydropterin diphosphate (R03503, EC 2.7.6.3). Catalysed by 2-amino-4-hydroxy-6-hydroxymethyldihydropteridine diphosphokinase: K6V26_13535, folK (K6V26_27230).
Step 9: From the product of step 7: 6-(Hydroxymethyl)-7,8-dihydropterin <=> Dihydropteroate. 6-(Hydroxymethyl)-7,8-dihydropterin + 4-Aminobenzoate <=> Dihydropteroate + H2O (R03066, EC 2.5.1.15). Catalysed by dihydropteroate synthase: folP (K6V26_25060).
Step 10: From the product of step 8: 6-Hydroxymethyl-7,8-dihydropterin diphosphate <=> Dihydropteroate. 6-Hydroxymethyl-7,8-dihydropterin diphosphate + 4-Aminobenzoate <=> Diphosphate + Dihydropteroate (R03067, EC 2.5.1.15). Catalysed by dihydropteroate synthase: folP.
Step 11: Dihydropteroate <=> Dihydrofolate. ATP + Dihydropteroate + L-Glutamate <=> ADP + Orthophosphate + Dihydrofolate (R02237, EC 6.3.2.12, 6.3.2.17). Catalysed by dihydrofolate synthase / folylpolyglutamate synthase: K6V26_08265.
Step 12: Dihydrofolate <=> Tetrahydrofolate. Tetrahydrofolate + NAD+ <=> Dihydrofolate + NADH + H+ (R00936, EC 1.5.1.3). Catalysed by dihydrofolate reductase: K6V26_17470. Alternatively: Tetrahydrofolate + NADP+ <=> Dihydrofolate + NADPH + H+ (R00939, EC 1.5.1.3). Catalysed by dihydrofolate reductase: K6V26_17470.

[Pentose phosphate pathway (Pentose phosphate cycle) (module M00004, complete in this genome)]
Step 1: beta-D-Glucose 6-phosphate <=> D-Glucono-1,5-lactone 6-phosphate. beta-D-Glucose 6-phosphate + NADP+ <=> D-Glucono-1,5-lactone 6-phosphate + NADPH + H+ (R02736, EC 1.1.1.363, 1.1.1.49). Catalysed by glucose-6-phosphate 1-dehydrogenase: zwf (K6V26_10950). Alternatively: beta-D-Glucose 6-phosphate + NAD+ <=> D-Glucono-1,5-lactone 6-phosphate + NADH + H+ (R10907, EC 1.1.1.363). Catalysed by glucose-6-phosphate 1-dehydrogenase: zwf.
Step 2: D-Glucono-1,5-lactone 6-phosphate <=> 6-Phospho-D-gluconate. D-Glucono-1,5-lactone 6-phosphate + H2O <=> 6-Phospho-D-gluconate (R02035, EC 3.1.1.31). Catalysed by 6-phosphogluconolactonase: pgl (K6V26_10945).
Step 3: 6-Phospho-D-gluconate <=> D-Ribulose 5-phosphate. 6-Phospho-D-gluconate + NADP+ <=> D-Ribulose 5-phosphate + CO2 + NADPH + H+ (R01528, EC 1.1.1.44). Catalysed by 6-phosphogluconate dehydrogenase: gnd (K6V26_10955). Alternatively: 6-Phospho-D-gluconate + NAD+ <=> D-Ribulose 5-phosphate + CO2 + NADH + H+ (R10221, EC 1.1.1.343). Catalysed by 6-phosphogluconate dehydrogenase: gnd.
Step 4: D-Ribulose 5-phosphate <=> D-Xylulose 5-phosphate (R01529, EC 5.1.3.1). Catalysed by ribulose-phosphate 3-epimerase: K6V26_08005, rpe (K6V26_13465).
Step 5: From the product of step 3: D-Ribulose 5-phosphate <=> D-Ribose 5-phosphate. D-Ribose 5-phosphate <=> D-Ribulose 5-phosphate (R01056, EC 5.3.1.6). Catalysed by ribose 5-phosphate isomerase A: rpiA (K6V26_01150); ribose 5-phosphate isomerase B: rpiB (K6V26_12560).
Step 6: D-Ribose 5-phosphate + D-Xylulose 5-phosphate <=> Sedoheptulose 7-phosphate + D-Glyceraldehyde 3-phosphate. Sedoheptulose 7-phosphate + D-Glyceraldehyde 3-phosphate <=> D-Ribose 5-phosphate + D-Xylulose 5-phosphate (R01641, EC 2.2.1.1). Catalysed by transketolase: K6V26_12555.
Step 7: Sedoheptulose 7-phosphate + D-Glyceraldehyde 3-phosphate <=> D-Erythrose 4-phosphate + D-Fructose 6-phosphate (R08575, EC 2.2.1.2). Catalysed by transaldolase: fsa (K6V26_19260).
Step 8: D-Erythrose 4-phosphate + D-Xylulose 5-phosphate <=> D-Fructose 6-phosphate + D-Glyceraldehyde 3-phosphate. D-Fructose 6-phosphate + D-Glyceraldehyde 3-phosphate <=> D-Erythrose 4-phosphate + D-Xylulose 5-phosphate (R01067, EC 2.2.1.1). Catalysed by transketolase: K6V26_12555.
Step 9: D-Fructose 6-phosphate <=> alpha-D-Glucose 6-phosphate. alpha-D-Glucose 6-phosphate <=> D-Fructose 6-phosphate (R13199, EC 5.3.1.9). Catalysed by glucose-6-phosphate isomerase: K6V26_03805; glucose-6-phosphate isomerase, archaeal: K6V26_03395, K6V26_03405.
Step 10: alpha-D-Glucose 6-phosphate <=> beta-D-Glucose 6-phosphate (R02739, EC 5.3.1.9). Catalysed by glucose-6-phosphate isomerase: K6V26_03805; glucose-6-phosphate isomerase, archaeal: K6V26_03395, K6V26_03405.

[Valine/isoleucine biosynthesis, pyruvate => valine / 2-oxobutanoate => isoleucine (module M00019, complete in this genome)]
Step 1: Pyruvate <=> (S)-2-Acetolactate. (S)-2-Acetolactate + CO2 <=> 2 Pyruvate (R00226, EC 2.2.1.6). Catalysed by acetolactate synthase I/II/III large subunit: ilvB (K6V26_16410); acetolactate synthase I/III small subunit: ilvN (K6V26_16405).
Step 2: (S)-2-Acetolactate <=> 3-Hydroxy-3-methyl-2-oxobutanoic acid (R05071, EC 1.1.1.86). Catalysed by ketol-acid reductoisomerase: ilvC (K6V26_16395).
Step 3: 3-Hydroxy-3-methyl-2-oxobutanoic acid => (R)-2,3-Dihydroxy-3-methylbutanoate. (R)-2,3-Dihydroxy-3-methylbutanoate + NADP+ <=> 3-Hydroxy-3-methyl-2-oxobutanoic acid + NADPH + H+ (R04440, EC 1.1.1.86). Catalysed by ketol-acid reductoisomerase: ilvC.
* Alternative to steps 2-3: (S)-2-Acetolactate => (R)-2,3-Dihydroxy-3-methylbutanoate. (R)-2,3-Dihydroxy-3-methylbutanoate + NADP+ <=> (S)-2-Acetolactate + NADPH + H+ (R04439, EC 1.1.1.86). Catalysed by ketol-acid reductoisomerase: ilvC.
Step 4: (R)-2,3-Dihydroxy-3-methylbutanoate <=> 3-Methyl-2-oxobutanoic acid. (R)-2,3-Dihydroxy-3-methylbutanoate <=> 3-Methyl-2-oxobutanoic acid + H2O (R04441, EC 4.2.1.9). Catalysed by dihydroxy-acid dehydratase: K6V26_05505, ilvD (K6V26_16415).
Step 5: 3-Methyl-2-oxobutanoic acid <=> L-Valine. L-Valine + 2-Oxoglutarate <=> 3-Methyl-2-oxobutanoic acid + L-Glutamate (R01214, EC 2.6.1.42). Catalysed by branched-chain amino acid aminotransferase: K6V26_12685.
Step 6: New starting compound: 2-Oxobutanoate <=> (S)-2-Aceto-2-hydroxybutanoate. Pyruvate + 2-Oxobutanoate <=> (S)-2-Aceto-2-hydroxybutanoate + CO2 (R08648, EC 2.2.1.6). Catalysed by acetolactate synthase I/II/III large subunit: ilvB; acetolactate synthase I/III small subunit: ilvN.
Step 7: (S)-2-Aceto-2-hydroxybutanoate <=> (R)-3-Hydroxy-3-methyl-2-oxopentanoate (R05069, EC 1.1.1.86). Catalysed by ketol-acid reductoisomerase: ilvC.
Step 8: (R)-3-Hydroxy-3-methyl-2-oxopentanoate => (R)-2,3-Dihydroxy-3-methylpentanoate. (R)-2,3-Dihydroxy-3-methylpentanoate + NADP+ <=> (R)-3-Hydroxy-3-methyl-2-oxopentanoate + NADPH + H+ (R05068, EC 1.1.1.86). Catalysed by ketol-acid reductoisomerase: ilvC.
Step 9: (R)-2,3-Dihydroxy-3-methylpentanoate <=> (S)-3-Methyl-2-oxopentanoic acid. (R)-2,3-Dihydroxy-3-methylpentanoate <=> (S)-3-Methyl-2-oxopentanoic acid + H2O (R05070, EC 4.2.1.9). Catalysed by dihydroxy-acid dehydratase: K6V26_05505, ilvD.
Step 10: (S)-3-Methyl-2-oxopentanoic acid <=> L-Isoleucine. L-Isoleucine + 2-Oxoglutarate <=> (S)-3-Methyl-2-oxopentanoic acid + L-Glutamate (R02199, EC 2.6.1.42). Catalysed by branched-chain amino acid aminotransferase: K6V26_12685.

[Histidine biosynthesis, PRPP => histidine (module M00026, complete in this genome)]
Step 1: 5-Phospho-alpha-D-ribose 1-diphosphate <=> 1-(5-Phospho-D-ribosyl)-ATP. 1-(5-Phospho-D-ribosyl)-ATP + Diphosphate <=> ATP + 5-Phospho-alpha-D-ribose 1-diphosphate (R01071, EC 2.4.2.17). Catalysed by ATP phosphoribosyltransferase: hisG (K6V26_09960).
Step 2: 1-(5-Phospho-D-ribosyl)-ATP <=> Phosphoribosyl-AMP. 1-(5-Phospho-D-ribosyl)-ATP + H2O <=> Phosphoribosyl-AMP + Diphosphate (R04035, EC 3.6.1.31). Catalysed by phosphoribosyl-AMP cyclohydrolase / phosphoribosyl-ATP pyrophosphohydrolase: K6V26_15725.
Step 3: Phosphoribosyl-AMP <=> 5-(5-Phospho-D-ribosylaminoformimino)-1-(5-phosphoribosyl)-imidazole-4-carboxamide. Phosphoribosyl-AMP + H2O <=> 5-(5-Phospho-D-ribosylaminoformimino)-1-(5-phosphoribosyl)-imidazole-4-carboxamide (R04037, EC 3.5.4.19). Catalysed by phosphoribosyl-AMP cyclohydrolase / phosphoribosyl-ATP pyrophosphohydrolase: K6V26_15725.
Step 4: 5-(5-Phospho-D-ribosylaminoformimino)-1-(5-phosphoribosyl)-imidazole-4-carboxamide <=> N-(5'-Phospho-D-1'-ribulosylformimino)-5-amino-1-(5''-phospho-D-ribosyl)-4-imidazolecarboxamide (R04640, EC 5.3.1.16). Catalysed by phosphoribosylformimino-5-aminoimidazole carboxamide ribotide isomerase: hisA (K6V26_15735).
Step 5: N-(5'-Phospho-D-1'-ribulosylformimino)-5-amino-1-(5''-phospho-D-ribosyl)-4-imidazolecarboxamide <=> D-erythro-1-(Imidazol-4-yl)glycerol 3-phosphate. N-(5'-Phospho-D-1'-ribulosylformimino)-5-amino-1-(5''-phospho-D-ribosyl)-4-imidazolecarboxamide + L-Glutamine <=> D-erythro-1-(Imidazol-4-yl)glycerol 3-phosphate + 1-(5'-Phosphoribosyl)-5-amino-4-imidazolecarboxamide + L-Glutamate (R04558, EC 4.3.2.10). Catalysed by imidazole glycerol-phosphate synthase subunit HisF: hisF (K6V26_15730); imidazole glycerol-phosphate synthase subunit HisH: hisH (K6V26_15740).
Step 6: D-erythro-1-(Imidazol-4-yl)glycerol 3-phosphate <=> 3-(Imidazol-4-yl)-2-oxopropyl phosphate. D-erythro-1-(Imidazol-4-yl)glycerol 3-phosphate <=> 3-(Imidazol-4-yl)-2-oxopropyl phosphate + H2O (R03457, EC 4.2.1.19). Catalysed by imidazoleglycerol-phosphate dehydratase / histidinol-phosphatase: hisB (K6V26_09945).
Step 7: 3-(Imidazol-4-yl)-2-oxopropyl phosphate <=> L-Histidinol phosphate. L-Histidinol phosphate + 2-Oxoglutarate <=> 3-(Imidazol-4-yl)-2-oxopropyl phosphate + L-Glutamate (R03243, EC 2.6.1.9). Catalysed by histidinol-phosphate aminotransferase: hisC (K6V26_09950).
Step 8: L-Histidinol phosphate <=> L-Histidinol. L-Histidinol phosphate + H2O <=> L-Histidinol + Orthophosphate (R03013, EC 3.1.3.15). Catalysed by imidazoleglycerol-phosphate dehydratase / histidinol-phosphatase: hisB; histidinol-phosphatase (PHP family): K6V26_11265.
Step 9: L-Histidinol <=> L-Histidinal. L-Histidinol + NAD+ <=> L-Histidinal + NADH + H+ (R03012, EC 1.1.1.23). Catalysed by histidinol dehydrogenase: hisD (K6V26_09955).
Step 10: L-Histidinal <=> L-Histidine. L-Histidinal + H2O + NAD+ <=> L-Histidine + NADH + H+ (R01163, EC 1.1.1.23). Catalysed by histidinol dehydrogenase: hisD.

[Glycolysis (Embden-Meyerhof pathway), glucose => pyruvate (module M00001, complete in this genome)]
Step 1: alpha-D-Glucose <=> alpha-D-Glucose 6-phosphate. ATP + alpha-D-Glucose <=> ADP + alpha-D-Glucose 6-phosphate (R01786, EC 2.7.1.1, 2.7.1.2). Catalysed by hexokinase: K6V26_24865; glucokinase: K6V26_03400, K6V26_12025, K6V26_17300.
Step 2: alpha-D-Glucose 6-phosphate <=> D-Fructose 6-phosphate. Reaction R13199 (K6V26_03805, K6V26_03395, K6V26_03405), as in step 9 of module M00004.
Step 3: D-Fructose 6-phosphate <=> D-Fructose 1,6-bisphosphate. ATP + D-Fructose 6-phosphate <=> ADP + D-Fructose 1,6-bisphosphate (R00756, EC 2.7.1.11). Catalysed by 6-phosphofructokinase 1: pfkA (K6V26_17495); ATP-dependent phosphofructokinase / diphosphate-dependent phosphofructokinase: K6V26_21425.
Step 4: D-Fructose 1,6-bisphosphate <=> Glycerone phosphate + D-Glyceraldehyde 3-phosphate (R01068, EC 4.1.2.13). Catalysed by fructose-bisphosphate aldolase, class II: K6V26_15320; fructose-bisphosphate aldolase, class I: K6V26_04280.
Step 5: Glycerone phosphate <=> D-Glyceraldehyde 3-phosphate. D-Glyceraldehyde 3-phosphate <=> Glycerone phosphate (R01015, EC 5.3.1.1). Catalysed by triosephosphate isomerase (TIM): tpiA (K6V26_20000).
Step 6: D-Glyceraldehyde 3-phosphate <=> 3-Phospho-D-glyceroyl phosphate. D-Glyceraldehyde 3-phosphate + Orthophosphate + NAD+ <=> 3-Phospho-D-glyceroyl phosphate + NADH + H+ (R01061, EC 1.2.1.12). Catalysed by glyceraldehyde 3-phosphate dehydrogenase (phosphorylating): gap (K6V26_05685).
Step 7: 3-Phospho-D-glyceroyl phosphate <=> 3-Phospho-D-glycerate. ATP + 3-Phospho-D-glycerate <=> ADP + 3-Phospho-D-glyceroyl phosphate (R01512, EC 2.7.2.3). Catalysed by phosphoglycerate kinase: K6V26_11500.
Step 8: 3-Phospho-D-glycerate <=> 2-Phospho-D-glycerate. 2-Phospho-D-glycerate <=> 3-Phospho-D-glycerate (R01518, EC 5.4.2.11, 5.4.2.12). Catalysed by 2,3-bisphosphoglycerate-dependent phosphoglycerate mutase: gpmA (K6V26_05815); 2,3-bisphosphoglycerate-independent phosphoglycerate mutase: gpmI (K6V26_25500); 2,3-bisphosphoglycerate-dependent phosphoglycerate mutase: K6V26_03215; 2,3-bisphosphoglycerate-independent phosphoglycerate mutase: K6V26_05605.
Step 9: 2-Phospho-D-glycerate <=> Phosphoenolpyruvate. 2-Phospho-D-glycerate <=> Phosphoenolpyruvate + H2O (R00658, EC 4.2.1.11). Catalysed by enolase 1/2/3: eno (K6V26_27695).
Step 10: Phosphoenolpyruvate <=> Pyruvate. ATP + Pyruvate <=> ADP + Phosphoenolpyruvate (R00200, EC 2.7.1.40). Catalysed by pyruvate kinase: pyk (K6V26_24750).

[Cobalamin biosynthesis, cobyrinate a,c-diamide => cobalamin (module M00122, complete in this genome)]
Step 1: Cob(II)yrinate a,c diamide <=> Adenosyl cobyrinate a,c diamide. 2 ATP + 2 Cob(II)yrinate a,c diamide + [Reduced NADPH---hemoprotein reductase] <=> 2 Triphosphate + 2 Adenosyl cobyrinate a,c diamide + [Oxidized NADPH---hemoprotein reductase] (R12184, EC 2.5.1.17). Catalysed by cob(I)alamin adenosyltransferase: K6V26_11440, K6V26_23810.
Step 2: Adenosyl cobyrinate a,c diamide <=> Adenosyl cobyrinate hexaamide. Adenosyl cobyrinate a,c diamide + 4 L-Glutamine + 4 ATP + 4 H2O <=> Adenosyl cobyrinate hexaamide + 4 L-Glutamate + 4 Orthophosphate + 4 ADP (R05225, EC 6.3.5.10). Catalysed by adenosylcobyric acid synthase: K6V26_11805.
Step 3: Adenosyl cobyrinate hexaamide <=> Adenosyl cobinamide. ATP + Adenosyl cobyrinate hexaamide + (R)-1-Aminopropan-2-ol <=> ADP + Orthophosphate + Adenosyl cobinamide (R07302, EC 6.3.1.10). Catalysed by adenosylcobinamide-phosphate synthase: cbiB (K6V26_27915).
Step 4: Adenosyl cobinamide <=> Adenosyl cobinamide phosphate. Adenosyl cobinamide + ATP <=> Adenosyl cobinamide phosphate + ADP (R05221, EC 2.7.1.156). Catalysed by adenosylcobinamide kinase / adenosylcobinamide-phosphate guanylyltransferase: K6V26_27905. Alternatively: Adenosyl cobinamide + GTP <=> Adenosyl cobinamide phosphate + GDP (R06558, EC 2.7.1.156). Catalysed by adenosylcobinamide kinase / adenosylcobinamide-phosphate guanylyltransferase: K6V26_27905.
* Alternative to steps 3-4: Adenosyl cobyrinate hexaamide <=> Adenosyl cobinamide phosphate. Adenosyl cobyrinate hexaamide + D-1-Aminopropan-2-ol O-phosphate + ATP <=> Adenosyl cobinamide phosphate + ADP + Orthophosphate (R06529, EC 6.3.1.10). Catalysed by adenosylcobinamide-phosphate synthase: cbiB.
Step 5: Adenosyl cobinamide phosphate <=> Adenosine-GDP-cobinamide. Adenosyl cobinamide phosphate + GTP <=> Adenosine-GDP-cobinamide + Diphosphate (R05222, EC 2.7.7.62). Catalysed by adenosylcobinamide kinase / adenosylcobinamide-phosphate guanylyltransferase: K6V26_27905.
Step 6: New starting compound: Dimethylbenzimidazole <=> N1-(5-Phospho-alpha-D-ribosyl)-5,6-dimethylbenzimidazole. Nicotinate D-ribonucleotide + Dimethylbenzimidazole <=> Nicotinate + N1-(5-Phospho-alpha-D-ribosyl)-5,6-dimethylbenzimidazole + H+ (R04148, EC 2.4.2.21). Catalysed by nicotinate-nucleotide--dimethylbenzimidazole phosphoribosyltransferase: cobT (K6V26_27900).
Step 7: N1-(5-Phospho-alpha-D-ribosyl)-5,6-dimethylbenzimidazole <=> alpha-Ribazole. N1-(5-Phospho-alpha-D-ribosyl)-5,6-dimethylbenzimidazole + H2O <=> alpha-Ribazole + Orthophosphate (R04594, EC 3.1.3.73). Catalysed by alpha-ribazole phosphatase: cobC (K6V26_27890).
Step 8: Adenosine-GDP-cobinamide + alpha-Ribazole <=> Cobamide coenzyme. Cobamide coenzyme + GMP <=> Adenosine-GDP-cobinamide + alpha-Ribazole (R05223, EC 2.7.8.26). Catalysed by adenosylcobinamide-GDP ribazoletransferase: K6V26_27895.

[Riboflavin biosynthesis, plants and bacteria, GTP => riboflavin/FMN/FAD (module M00125, complete in this genome)]
Step 1: GTP <=> 2,5-Diamino-6-(5-phospho-D-ribosylamino)pyrimidin-4(3H)-one. GTP + 4 H2O <=> Formate + 2,5-Diamino-6-(5-phospho-D-ribosylamino)pyrimidin-4(3H)-one + 2 Orthophosphate (R00425, EC 3.5.4.25). Catalysed by 3,4-dihydroxy 2-butanone 4-phosphate synthase / GTP cyclohydrolase II: K6V26_18970.
Step 2: 2,5-Diamino-6-(5-phospho-D-ribosylamino)pyrimidin-4(3H)-one <=> 5-Amino-6-(5'-phosphoribosylamino)uracil. 2,5-Diamino-6-(5-phospho-D-ribosylamino)pyrimidin-4(3H)-one + H2O <=> 5-Amino-6-(5'-phosphoribosylamino)uracil + Ammonia (R03459, EC 3.5.4.26). Catalysed by diaminohydroxyphosphoribosylaminopyrimidine deaminase / 5-amino-6-(5-phosphoribosylamino)uracil reductase: ribD (K6V26_17800).
Step 3: 5-Amino-6-(5'-phosphoribosylamino)uracil <=> 5-Amino-6-(5'-phospho-D-ribitylamino)uracil. 5-Amino-6-(5'-phospho-D-ribitylamino)uracil + NADP+ <=> 5-Amino-6-(5'-phosphoribosylamino)uracil + NADPH + H+ (R03458, EC 1.1.1.193). Catalysed by diaminohydroxyphosphoribosylaminopyrimidine deaminase / 5-amino-6-(5-phosphoribosylamino)uracil reductase: ribD.
Step 4: 5-Amino-6-(5'-phospho-D-ribitylamino)uracil <=> 5-Amino-6-(1-D-ribitylamino)uracil. 5-Amino-6-(5'-phospho-D-ribitylamino)uracil + H2O <=> 5-Amino-6-(1-D-ribitylamino)uracil + Orthophosphate (R07280, EC 3.1.3.104). Catalysed by 5-amino-6-(5-phospho-D-ribitylamino)uracil phosphatase: K6V26_03090.
